Cardiolipin Biosynthesis CL(14:0/20:3(11Z,14Z,17Z)/18:4(6Z,9Z,12Z,15Z)/20:5(5Z,8Z,11Z,14Z,17Z)) (SMP0201952)

Organism: Homo sapiens
Category: Metabolic

Summary
Cardiolipin (CL) is an important component of the inner mitochondrial membrane where it constitutes about 20% of the total lipid composition. It is essential for the optimal function of numerous enzymes that are involved in mitochondrial energy metabolism (Wikipedia). Cardiolipin biosynthesis occurs mainly in the mitochondria, but there also exists an alternative synthesis route for CDP-diacylglycerol that takes place in the endoplasmic reticulum. This second route may supplement this pathway. All membrane-localized enzymes are coloured dark green in the image. First, dihydroxyacetone phosphate (or glycerone phosphate) from glycolysis is used by the cytosolic enzyme glycerol-3-phosphate dehydrogenase [NAD(+)] to synthesize sn-glycerol 3-phosphate. Second, the mitochondrial outer membrane enzyme glycerol-3-phosphate acyltransferase esterifies an acyl-group to the sn-1 position of sn-glycerol 3-phosphate to form 1-acyl-sn-glycerol 3-phosphate (lysophosphatidic acid or LPA). Third, the enzyme 1-acyl-sn-glycerol-3-phosphate acyltransferase converts LPA into phosphatidic acid (PA or 1,2-diacyl-sn-glycerol 3-phosphate) by esterifying an acyl-group to the sn-2 position of the glycerol backbone. PA is then transferred to the inner mitochondrial membrane to continue cardiolipin synthesis. Fourth, magnesium-dependent phosphatidate cytidylyltransferase catalyzes the conversion of PA into CDP-diacylglycerol. Fifth, CDP-diacylglycerol--glycerol-3-phosphate 3-phosphatidyltransferase synthesizes phosphatidylglycerophosphate (PGP). Sixth, phosphatidylglycerophosphatase and protein-tyrosine phosphatase dephosphorylates PGP to form phosphatidylglycerol (PG). Last, cardiolipin synthase catalyzes the synthesis of cardiolipin by transferring a phosphatidyl group from a second CDP-diacylglycerol to PG. It requires a divalent metal cation cofactor.

Proteins
Glycerol-3-phosphate dehydrogenase [NAD(+)], cytoplasmic (GPD1, P21695); 1-Acyl-sn-glycerol-3-phosphate acyltransferase epsilon (AGPAT5, Q9NUQ2); Phosphatidate cytidylyltransferase 2 (CDS2, O95674); CDP-diacylglycerol--glycerol-3-phosphate 3-phosphatidyltransferase, mitochondrial (PGS1, Q32NB8); Phosphatidylglycerophosphatase and protein-tyrosine phosphatase 1 (PTPMT1, Q8WUK0); Cardiolipin synthase (CRLS1, Q9UJA2); Glycerol-3-phosphate acyltransferase

Genes in the diagram
GPAM

Metabolites
Coenzyme A; Cytidine monophosphate; Cytidine triphosphate; Dihydroxyacetone phosphate; Eicosatrienoyl-CoA; Glycerol 3-phosphate; Hydrogen Ion; LysoPA(14:0/0:0); NAD; NADH; PG(16:0/16:0); Phosphate; Pyrophosphate; Tetradecanoyl-CoA ; Water

Reactions among these elements
1. Dihydroxyacetone phosphate + NADH => Glycerol 3-phosphate + NAD; enzyme: Glycerol-3-phosphate dehydrogenase [NAD(+)], cytoplasmic (GPD1)
2. Tetradecanoyl-CoA  + Glycerol 3-phosphate => Coenzyme A + LysoPA(14:0/0:0); enzyme: Glycerol-3-phosphate acyltransferase (GPAM), glycerol-3-phosphate acyltransferase

References
PMID 16678169, PMID 21173190, PMID 22409430, PMID 18238778, PMID 16460752, PMID 24549054, PMID 7772607, PMID 14702039, PMID 17974005